Pentose phosphate pathway in Acinetobacter baumannii strain 470.1737
Subsystem of iCN718 strain model 470.1737, a genome-scale metabolic model of Acinetobacter baumannii strain 470.1737. It holds 11 reactions and 11 genes.

1. Phosphopentomutase 2 (deoxyribose), EC 5.4.2.7
   2-Deoxy-D-ribose 1-phosphate <-> 2-Deoxy-D-ribose 5-phosphate  (cytosol)

2. Deoxyribose-phosphate aldolase, EC 4.1.2.4
   2-Deoxy-D-ribose 5-phosphate -> Acetaldehyde + Glyceraldehyde 3-phosphate  (cytosol)

3. Transketolase, EC 2.2.1.1
   Alpha-D-Ribose 5-phosphate + D-Xylulose 5-phosphate <-> Glyceraldehyde 3-phosphate + Sedoheptulose 7-phosphate  (cytosol)
   Genes: ABAYE2116 or (ABAYE2823 and ABAYE2824)

4. Transketolase, EC 2.2.1.1
   D-Erythrose 4-phosphate + D-Xylulose 5-phosphate <-> D-Fructose 6-phosphate + Glyceraldehyde 3-phosphate  (cytosol)
   Genes: ABAYE2116 or (ABAYE2823 and ABAYE2824)

5. Transaldolase, EC 2.2.1.2
   Glyceraldehyde 3-phosphate + Sedoheptulose 7-phosphate <-> D-Erythrose 4-phosphate + D-Fructose 6-phosphate  (cytosol)
   Genes: ABAYE1510

6. Gluconokinase, EC 2.7.1.12
   ATP C10H12N5O13P3 + D-Gluconate -> 6-Phospho-D-gluconate + ADP C10H12N5O10P2 + H+  (cytosol)
   Genes: ABAYE3278

7. 6-phosphogluconate dehydratase, EC 4.2.1.12
   6-Phospho-D-gluconate -> 2-Dehydro-3-deoxy-D-gluconate 6-phosphate + H2O  (cytosol)
   Genes: ABAYE3281

8. 2-dehydro-3-deoxy-phosphogluconate aldolase, EC 4.1.2.14, 4.1.2.55
   2-Dehydro-3-deoxy-D-gluconate 6-phosphate -> Glyceraldehyde 3-phosphate + Pyruvate  (cytosol)
   Genes: ABAYE3280

9. Phosphopentomutase, EC 5.4.2, 5.4.2.2, 5.4.2.7
   Alpha-D-Ribose 1-phosphate <-> Alpha-D-Ribose 5-phosphate  (cytosol)
   Genes: ABAYE2928 or ABAYE3800

10. Ribose-5-phosphate isomerase, EC 5.3.1.6
   Alpha-D-Ribose 5-phosphate <-> D-Ribulose 5-phosphate  (cytosol)
   Genes: ABAYE1650

11. Ribulose 5-phosphate 3-epimerase, EC 5.1.3.1
   D-Ribulose 5-phosphate <-> D-Xylulose 5-phosphate  (cytosol)
   Genes: ABAYE3114